erythro-tetrahydrobiopterin biosynthesis I in an organism or community that the file does not name
Subsystem of filtered-Reactions.tbl (DriesClose/Validation-PaRMMoSaHN), a genome-scale metabolic model of an organism or community that the file does not name. It holds 5 reactions and 1 gene.

reaction | equation | compartment | EC | gene rule | PMID
rxn00299_c0: GTP 7,8-8,9-dihydrolase | H2O + GTP => 2 H+ + Formate + 7,8-Dihydroneopterin 3'-triphosphate | cytosol | 3.5.4.16 | EABAIN_06155 | -
rxn03419_c0: formamidopyrimidine nucleoside triphosphate amidohydrolase | H2O + Formamidopyrimidine nucleoside triphosphate <=> H+ + Formate + 2,5-Diaminopyrimidine nucleoside triphosphate | cytosol | 3.5.4.16 | EABAIN_06155 | -
rxn03421_c0: 2,5-Diaminopyrimidine nucleoside triphosphate mutase | 2,5-Diaminopyrimidine nucleoside triphosphate <=> 2,5-Diamino-6-(5'-triphosphoryl-3',4'-trihydroxy-2'-oxopentyl)- amino-4-oxopyrimidine | cytosol | 3.5.4.16 | EABAIN_06155 | -
rxn03174_c0: 2-Amino-4-hydroxy-6-(erythro-1,2,3-trihydroxypropyl) dihydropteridine triphosphate hydrolase | 2,5-Diamino-6-(5'-triphosphoryl-3',4'-trihydroxy-2'-oxopentyl)- amino-4-oxopyrimidine => H2O + 7,8-Dihydroneopterin 3'-triphosphate | cytosol | 3.5.4.16 | EABAIN_06155 | -
rxn00302_c0: GTP 8,9-hydrolase | H2O + GTP => H+ + Formamidopyrimidine nucleoside triphosphate | cytosol | 3.5.4.16 | EABAIN_06155 | -